A KEGG organism pathway
Organism: Vreelandella neptunia MSP3 (Prokaryotes > Bacteria > other Gammaproteobacteria > Vreelandella)
The steps and any description are KEGG's general ones. This genome's genes are matched to them by orthology.
Only part of this genome's gene assignments is listed here. (part 1 of 2)

Reaction sequence 1 (genes listed for only part of it)
1. L-Glutamate => L-Glutamyl-tRNA(Glu). tRNA(Glu) + L-Glutamate + ATP <=> L-Glutamyl-tRNA(Glu) + Diphosphate + AMP (R05578, EC 6.1.1.17). Catalysed by glutamyl-tRNA synthetase: gltX (QEN58_05425).
2. L-Glutamyl-tRNA(Glu) => (S)-4-Amino-5-oxopentanoate. L-Glutamyl-tRNA(Glu) + NADPH + H+ <=> (S)-4-Amino-5-oxopentanoate + tRNA(Glu) + NADP+ (R04109, EC 1.2.1.70). Catalysed by glutamyl-tRNA reductase: hemA (QEN58_13360).
3. (S)-4-Amino-5-oxopentanoate => 5-Aminolevulinate. 5-Aminolevulinate <=> (S)-4-Amino-5-oxopentanoate (R02272, EC 5.4.3.8). Catalysed by glutamate-1-semialdehyde 2,1-aminomutase: hemL (QEN58_19385).
4. 5-Aminolevulinate => Porphobilinogen. 2 5-Aminolevulinate <=> Porphobilinogen + 2 H2O (R00036, EC 4.2.1.24). Catalysed by porphobilinogen synthase: hemB (QEN58_15540).
5. Porphobilinogen => Hydroxymethylbilane. 4 Porphobilinogen + H2O <=> Hydroxymethylbilane + 4 Ammonia (R00084, EC 2.5.1.61). Catalysed by hydroxymethylbilane synthase: hemC (QEN58_18830).
6. Hydroxymethylbilane => Uroporphyrinogen III. Reaction R03165.
7. Uroporphyrinogen III => Coproporphyrinogen III. Uroporphyrinogen III <=> Coproporphyrinogen III + 4 CO2 (R03197, EC 4.1.1.37). Catalysed by uroporphyrinogen decarboxylase: hemE (QEN58_18390).
8. Coproporphyrinogen III => Protoporphyrinogen IX. Coproporphyrinogen III + Oxygen <=> Protoporphyrinogen IX + 2 CO2 + 2 H2O (R03220, EC 1.3.3.3). Catalysed by coproporphyrinogen III oxidase: hemF (QEN58_02900). Alternatively: Coproporphyrinogen III + 2 S-Adenosyl-L-methionine <=> Protoporphyrinogen IX + 2 CO2 + 2 L-Methionine + 2 5'-Deoxyadenosine (R06895, EC 1.3.98.3). Catalysed by oxygen-independent coproporphyrinogen III oxidase: hemN (QEN58_08965), hemN (QEN58_15250).
9. Protoporphyrinogen IX => Protoporphyrin. Protoporphyrinogen IX + 3 Acceptor <=> Protoporphyrin + 3 Reduced acceptor (R12605, EC 1.3.99.-). Catalysed by protoporphyrinogen IX oxidase: hemJ (QEN58_19375).
10. Protoporphyrin => Heme. Protoporphyrin + Fe2+ <=> Heme + 2 H+ (R00310, EC 4.98.1.1). Catalysed by protoporphyrin/coproporphyrin ferrochelatase: hemH (QEN58_12680).

Reaction sequence 2 (genes listed for only part of it)
1. Cob(II)yrinate a,c diamide => Adenosyl cobyrinate a,c diamide. 2 ATP + 2 Cob(II)yrinate a,c diamide + [Reduced NADPH---hemoprotein reductase] <=> 2 Triphosphate + 2 Adenosyl cobyrinate a,c diamide + [Oxidized NADPH---hemoprotein reductase] (R12184, EC 2.5.1.17). Catalysed by cob(I)alamin adenosyltransferase: cobO (QEN58_07020), cobO (QEN58_11360).
2. Adenosyl cobyrinate a,c diamide => Adenosyl cobyrinate hexaamide. Reaction R05225.
3. Adenosyl cobyrinate hexaamide => Adenosyl cobinamide. ATP + Adenosyl cobyrinate hexaamide + (R)-1-Aminopropan-2-ol <=> ADP + Orthophosphate + Adenosyl cobinamide (R07302, EC 6.3.1.10). Catalysed by adenosylcobinamide-phosphate synthase: cbiB (QEN58_11440).
4. Adenosyl cobinamide => Adenosyl cobinamide phosphate. Adenosyl cobinamide + ATP <=> Adenosyl cobinamide phosphate + ADP (R05221, EC 2.7.1.156). Catalysed by adenosylcobinamide kinase / adenosylcobinamide-phosphate guanylyltransferase: QEN58_11415. Alternatively: Adenosyl cobinamide + GTP <=> Adenosyl cobinamide phosphate + GDP (R06558, EC 2.7.1.156). Catalysed by adenosylcobinamide kinase / adenosylcobinamide-phosphate guanylyltransferase: QEN58_11415.
- Alternative to steps 3-4: Adenosyl cobyrinate hexaamide => Adenosyl cobinamide phosphate. Adenosyl cobyrinate hexaamide + D-1-Aminopropan-2-ol O-phosphate + ATP <=> Adenosyl cobinamide phosphate + ADP + Orthophosphate (R06529, EC 6.3.1.10). Catalysed by adenosylcobinamide-phosphate synthase: cbiB.
5. Adenosyl cobinamide phosphate => Adenosine-GDP-cobinamide. Adenosyl cobinamide phosphate + GTP <=> Adenosine-GDP-cobinamide + Diphosphate (R05222, EC 2.7.7.62). Catalysed by adenosylcobinamide kinase / adenosylcobinamide-phosphate guanylyltransferase: QEN58_11415.
6. New starting compound: Dimethylbenzimidazole => N1-(5-Phospho-alpha-D-ribosyl)-5,6-dimethylbenzimidazole. Nicotinate D-ribonucleotide + Dimethylbenzimidazole <=> Nicotinate + N1-(5-Phospho-alpha-D-ribosyl)-5,6-dimethylbenzimidazole + H+ (R04148, EC 2.4.2.21). Catalysed by nicotinate-nucleotide--dimethylbenzimidazole phosphoribosyltransferase: cobT (QEN58_11445).
7. N1-(5-Phospho-alpha-D-ribosyl)-5,6-dimethylbenzimidazole => alpha-Ribazole. N1-(5-Phospho-alpha-D-ribosyl)-5,6-dimethylbenzimidazole + H2O <=> alpha-Ribazole + Orthophosphate (R04594, EC 3.1.3.73). Catalysed by alpha-ribazole phosphatase: QEN58_11420.
8. Adenosine-GDP-cobinamide + alpha-Ribazole => Cobamide coenzyme. Cobamide coenzyme + GMP <=> Adenosine-GDP-cobinamide + alpha-Ribazole (R05223, EC 2.7.8.26). Catalysed by adenosylcobinamide-GDP ribazoletransferase: cobS (QEN58_11425).

Reaction sequence 3 (genes listed for only part of it)
1. GTP => 2,5-Diamino-6-(5-phospho-D-ribosylamino)pyrimidin-4(3H)-one. GTP + 4 H2O <=> Formate + 2,5-Diamino-6-(5-phospho-D-ribosylamino)pyrimidin-4(3H)-one + 2 Orthophosphate (R00425, EC 3.5.4.25). Catalysed by GTP cyclohydrolase II: ribA (QEN58_05075), ribA (QEN58_18385); 3,4-dihydroxy 2-butanone 4-phosphate synthase / GTP cyclohydrolase II: ribBA (QEN58_06235).
2. 2,5-Diamino-6-(5-phospho-D-ribosylamino)pyrimidin-4(3H)-one => 5-Amino-6-(5'-phosphoribosylamino)uracil. 2,5-Diamino-6-(5-phospho-D-ribosylamino)pyrimidin-4(3H)-one + H2O <=> 5-Amino-6-(5'-phosphoribosylamino)uracil + Ammonia (R03459, EC 3.5.4.26). Catalysed by diaminohydroxyphosphoribosylaminopyrimidine deaminase / 5-amino-6-(5-phosphoribosylamino)uracil reductase: ribD (QEN58_06230).
3. 5-Amino-6-(5'-phosphoribosylamino)uracil => 5-Amino-6-(5'-phospho-D-ribitylamino)uracil. 5-Amino-6-(5'-phospho-D-ribitylamino)uracil + NADP+ <=> 5-Amino-6-(5'-phosphoribosylamino)uracil + NADPH + H+ (R03458, EC 1.1.1.193). Catalysed by diaminohydroxyphosphoribosylaminopyrimidine deaminase / 5-amino-6-(5-phosphoribosylamino)uracil reductase: ribD.
4. 5-Amino-6-(5'-phospho-D-ribitylamino)uracil => 5-Amino-6-(1-D-ribitylamino)uracil. Reaction R07280.
5. New starting compound: D-Ribulose 5-phosphate => L-3,4-Dihydroxybutan-2-one 4-phosphate. D-Ribulose 5-phosphate <=> L-3,4-Dihydroxybutan-2-one 4-phosphate + Formate (R07281, EC 4.1.99.12). Catalysed by 3,4-dihydroxy 2-butanone 4-phosphate synthase / GTP cyclohydrolase II: ribBA.
6. 5-Amino-6-(1-D-ribitylamino)uracil + L-3,4-Dihydroxybutan-2-one 4-phosphate => 6,7-Dimethyl-8-(D-ribityl)lumazine. 5-Amino-6-(1-D-ribitylamino)uracil + L-3,4-Dihydroxybutan-2-one 4-phosphate <=> 6,7-Dimethyl-8-(D-ribityl)lumazine + 2 H2O + Orthophosphate (R04457, EC 2.5.1.78). Catalysed by 6,7-dimethyl-8-ribityllumazine synthase: ribE (QEN58_06240).
7. 6,7-Dimethyl-8-(D-ribityl)lumazine => Riboflavin. Reaction R00066.
8. Riboflavin => FMN. ATP + Riboflavin <=> ADP + FMN (R00549, EC 2.7.1.26). Catalysed by riboflavin kinase / FMN adenylyltransferase: ribF (QEN58_16355).
9. FMN => FAD. ATP + FMN <=> Diphosphate + FAD (R00161, EC 2.7.7.2). Catalysed by riboflavin kinase / FMN adenylyltransferase: ribF.

Reaction sequence 4 (genes listed for only part of it)
1. Chorismate <=> 4-Hydroxybenzoate. Reaction R01302.
2. 4-Hydroxybenzoate + all-trans-Polyprenyl diphosphate => 4-Hydroxy-3-polyprenylbenzoate. all-trans-Polyprenyl diphosphate + 4-Hydroxybenzoate <=> 4-Hydroxy-3-polyprenylbenzoate + Diphosphate (R05000, EC 2.5.1.39). Catalysed by 4-hydroxybenzoate polyprenyltransferase: ubiA (QEN58_18960).
3. 4-Hydroxy-3-polyprenylbenzoate => 2-Polyprenylphenol. 2-Polyprenylphenol + CO2 <=> 4-Hydroxy-3-polyprenylbenzoate (R04985, EC 4.1.1.98). Catalysed by 4-hydroxy-3-polyprenylbenzoate decarboxylase: ubiD (QEN58_02520); flavin prenyltransferase: QEN58_11025.
4. 2-Polyprenylphenol => 2-Polyprenyl-6-hydroxyphenol. Reaction R08768.
5. 2-Polyprenyl-6-hydroxyphenol => 2-Polyprenyl-6-methoxyphenol. 2-Polyprenyl-6-hydroxyphenol + S-Adenosyl-L-methionine <=> 2-Polyprenyl-6-methoxyphenol + S-Adenosyl-L-homocysteine (R08769, EC 2.1.1.222). Catalysed by 2-polyprenyl-6-hydroxyphenyl methylase / 3-demethylubiquinone-9 3-methyltransferase: ubiG (QEN58_09305).
6. 2-Polyprenyl-6-methoxyphenol => 2-Methoxy-6-all-trans-polyprenyl-1,4-benzoquinol. 2-Polyprenyl-6-methoxyphenol + Oxygen <=> 2-Methoxy-6-all-trans-polyprenyl-1,4-benzoquinol + H2O (R12658, EC 1.14.13.-). Catalysed by 2-octaprenyl-6-methoxyphenol hydroxylase: ubiH (QEN58_00140).
7. 2-Methoxy-6-all-trans-polyprenyl-1,4-benzoquinol => 5-Methoxy-2-methyl-3-(all-trans-polyprenyl)benzene-1,4-diol. S-Adenosyl-L-methionine + 2-Methoxy-6-all-trans-polyprenyl-1,4-benzoquinol <=> S-Adenosyl-L-homocysteine + 5-Methoxy-2-methyl-3-(all-trans-polyprenyl)benzene-1,4-diol (R09737, EC 2.1.1.201). Catalysed by demethylmenaquinone methyltransferase / 2-methoxy-6-polyprenyl-1,4-benzoquinol methylase: ubiE (QEN58_15500).
8. 5-Methoxy-2-methyl-3-(all-trans-polyprenyl)benzene-1,4-diol => 3-Demethylubiquinol. 5-Methoxy-2-methyl-3-(all-trans-polyprenyl)benzene-1,4-diol + Reduced acceptor + Oxygen <=> 3-Demethylubiquinol + Acceptor + H2O (R12067, EC 1.14.99.60). Catalysed by 3-demethoxyubiquinol 3-hydroxylase: coq7 (QEN58_12595).
9. 3-Demethylubiquinol => Ubiquinol. S-Adenosyl-L-methionine + 3-Demethylubiquinol <=> S-Adenosyl-L-homocysteine + Ubiquinol (R12657, EC 2.1.1.64). Catalysed by 2-polyprenyl-6-hydroxyphenyl methylase / 3-demethylubiquinone-9 3-methyltransferase: ubiG.

Reaction sequence 5 (genes listed for only part of it)
1. D-Erythrose 4-phosphate <=> 4-Phospho-D-erythronate. Reaction R01825.
2. 4-Phospho-D-erythronate <=> 2-Oxo-3-hydroxy-4-phosphobutanoate. 4-Phospho-D-erythronate + NAD+ <=> 2-Oxo-3-hydroxy-4-phosphobutanoate + NADH + H+ (R04210, EC 1.1.1.290). Catalysed by erythronate-4-phosphate dehydrogenase: pdxB (QEN58_05775).
3. 2-Oxo-3-hydroxy-4-phosphobutanoate <=> O-Phospho-4-hydroxy-L-threonine. O-Phospho-4-hydroxy-L-threonine + 2-Oxoglutarate <=> 2-Oxo-3-hydroxy-4-phosphobutanoate + L-Glutamate (R05085, EC 2.6.1.52). Catalysed by phosphoserine aminotransferase: serC (QEN58_08570).
4. O-Phospho-4-hydroxy-L-threonine => 2-Amino-3-oxo-4-phosphonooxybutyrate. O-Phospho-4-hydroxy-L-threonine + NAD+ <=> 2-Amino-3-oxo-4-phosphonooxybutyrate + NADH + H+ (R05681, EC 1.1.1.262). Catalysed by 4-hydroxythreonine-4-phosphate dehydrogenase: pdxA (QEN58_14515).
5. 2-Amino-3-oxo-4-phosphonooxybutyrate => 3-Amino-2-oxopropyl phosphate. 2-Amino-3-oxo-4-phosphonooxybutyrate <=> 3-Amino-2-oxopropyl phosphate + CO2 (R07406, EC 1.1.1.262). Catalysed by 4-hydroxythreonine-4-phosphate dehydrogenase: pdxA.
6. 3-Amino-2-oxopropyl phosphate => Pyridoxine phosphate. 3-Amino-2-oxopropyl phosphate + 1-Deoxy-D-xylulose 5-phosphate <=> Pyridoxine phosphate + Orthophosphate + 2 H2O (R05838, EC 2.6.99.2). Catalysed by pyridoxine 5-phosphate synthase: pdxJ (QEN58_07745).
7. Pyridoxine phosphate => Pyridoxal phosphate. Pyridoxine phosphate + Oxygen <=> Hydrogen peroxide + Pyridoxal phosphate (R00278, EC 1.4.3.5). Catalysed by pyridoxamine 5'-phosphate oxidase: pdxH (QEN58_09470).

Reaction sequence 6
1. Pimeloyl-[acyl-carrier protein] => 8-Amino-7-oxononanoate. Pimeloyl-[acyl-carrier protein] + L-Alanine <=> 8-Amino-7-oxononanoate + Acyl-carrier protein + CO2 (R10124, EC 2.3.1.47). Catalysed by 8-amino-7-oxononanoate synthase: bioF (QEN58_02835).
2. New starting compound: Pimeloyl-CoA => 8-Amino-7-oxononanoate. Pimeloyl-CoA + L-Alanine <=> 8-Amino-7-oxononanoate + CoA + CO2 (R03210, EC 2.3.1.47). Catalysed by 8-amino-7-oxononanoate synthase: bioF.
3. 8-Amino-7-oxononanoate => 7,8-Diaminononanoate. S-Adenosyl-L-methionine + 8-Amino-7-oxononanoate <=> S-Adenosyl-4-methylthio-2-oxobutanoate + 7,8-Diaminononanoate (R03231, EC 2.6.1.62). Catalysed by adenosylmethionine---8-amino-7-oxononanoate aminotransferase: bioA (QEN58_02815).
4. 7,8-Diaminononanoate => Dethiobiotin. ATP + 7,8-Diaminononanoate + CO2 <=> ADP + Orthophosphate + Dethiobiotin (R03182, EC 6.3.3.3). Catalysed by dethiobiotin synthetase: bioD (QEN58_02820).
5. Dethiobiotin => Biotin. Dethiobiotin + Sulfur donor + 2 S-Adenosyl-L-methionine + 2 e- + 2 H+ <=> Biotin + 2 L-Methionine + 2 5'-Deoxyadenosine (R01078, EC 2.8.1.6). Catalysed by biotin synthase: bioB (QEN58_02840).

Reaction sequence 7
1. GTP => (8S)-3',8-Cyclo-7,8-dihydroguanosine 5'-triphosphate. GTP + S-Adenosyl-L-methionine + Reduced acceptor <=> (8S)-3',8-Cyclo-7,8-dihydroguanosine 5'-triphosphate + 5'-Deoxyadenosine + L-Methionine + Acceptor (R09394, EC 4.1.99.22). Catalysed by GTP 3',8-cyclase: moaA (QEN58_09010), moaA (QEN58_17060).
2. (8S)-3',8-Cyclo-7,8-dihydroguanosine 5'-triphosphate => Precursor Z. (8S)-3',8-Cyclo-7,8-dihydroguanosine 5'-triphosphate + H2O <=> Precursor Z + Diphosphate (R11372, EC 4.6.1.17). Catalysed by cyclic pyranopterin monophosphate synthase: moaC (QEN58_10500).
3. Precursor Z => Molybdopterin. Precursor Z + 2 Thiocarboxy-[sulfur-carrier protein] <=> Molybdopterin + 2 Sulfur-carrier protein (R09395, EC 2.8.1.12). Catalysed by molybdopterin synthase catalytic subunit: moaE (QEN58_10495).
4. Molybdopterin => Adenylated molybdopterin. ATP + Molybdopterin <=> Diphosphate + Adenylated molybdopterin (R09726, EC 2.7.7.75). Catalysed by molybdopterin adenylyltransferase: moaB (QEN58_08995), moaB (QEN58_16995).
5. Adenylated molybdopterin => Molybdoenzyme molybdenum cofactor. Adenylated molybdopterin + Molybdate <=> Molybdoenzyme molybdenum cofactor + AMP + H2O (R09735, EC 2.10.1.1). Catalysed by molybdopterin molybdotransferase: QEN58_09000, QEN58_16990, QEN58_17055.

Reaction sequence 8 (genes listed for only part of it)
1. Pantothenate => D-4'-Phosphopantothenate. Reaction R03018.
2. D-4'-Phosphopantothenate => (R)-4'-Phosphopantothenoyl-L-cysteine. CTP + D-4'-Phosphopantothenate + L-Cysteine <=> CMP + Diphosphate + (R)-4'-Phosphopantothenoyl-L-cysteine (R04231, EC 6.3.2.5). Catalysed by phosphopantothenoylcysteine decarboxylase / phosphopantothenate---cysteine ligase: coaBC (QEN58_02335).
3. (R)-4'-Phosphopantothenoyl-L-cysteine => Pantetheine 4'-phosphate. (R)-4'-Phosphopantothenoyl-L-cysteine <=> Pantetheine 4'-phosphate + CO2 (R03269, EC 4.1.1.36). Catalysed by phosphopantothenoylcysteine decarboxylase / phosphopantothenate---cysteine ligase: coaBC.
4. Pantetheine 4'-phosphate => Dephospho-CoA. ATP + Pantetheine 4'-phosphate <=> Diphosphate + Dephospho-CoA (R03035, EC 2.7.7.3). Catalysed by pantetheine-phosphate adenylyltransferase: coaD (QEN58_15650).
5. Dephospho-CoA => CoA. ATP + Dephospho-CoA <=> ADP + CoA (R00130, EC 2.7.1.24). Catalysed by dephospho-CoA kinase: coaE (QEN58_08620).

Reaction sequence 9
1. Octanoyl-[acp] => [Lipoyl-carrier protein E2]-N6-octanoyl-L-lysine. Octanoyl-[acp] + Lipoyl-carrier protein E2 <=> [Lipoyl-carrier protein E2]-N6-octanoyl-L-lysine + Acyl-carrier protein (R12427, EC 2.3.1.181). Catalysed by lipoyl(octanoyl) transferase: lipB (QEN58_10950).
2. [Lipoyl-carrier protein E2]-N6-octanoyl-L-lysine => Enzyme N6-(dihydrolipoyl)lysine. [Lipoyl-carrier protein E2]-N6-octanoyl-L-lysine + [Fe-S] cluster scaffold protein carrying a [4Fe-4S]2+ cluster + 2 S-Adenosyl-L-methionine + 2 Reduced [2Fe-2S] ferredoxin + 8 H+ <=> Enzyme N6-(dihydrolipoyl)lysine + [Fe-S] cluster scaffold protein + 2 Hydrogen sulfide + 4 Fe2+ + 2 L-Methionine + 2 5'-Deoxyadenosine + 2 Oxidized [2Fe-2S] ferredoxin (R12423, EC 2.8.1.8). Catalysed by lipoyl synthase: lipA (QEN58_10945).
3. From the substrate of step 1: Octanoyl-[acp] => [Glycine cleavage system H]-N6-octanoyl-L-lysine. Octanoyl-[acp] + Glycine cleavage system H <=> [Glycine cleavage system H]-N6-octanoyl-L-lysine + Acyl-carrier protein (R12428, EC 2.3.1.181). Catalysed by lipoyl(octanoyl) transferase: lipB.
4. [Glycine cleavage system H]-N6-octanoyl-L-lysine => Dihydrolipoylprotein. [Glycine cleavage system H]-N6-octanoyl-L-lysine + [Fe-S] cluster scaffold protein carrying a [4Fe-4S]2+ cluster + 2 S-Adenosyl-L-methionine + 2 Reduced [2Fe-2S] ferredoxin + 8 H+ <=> Dihydrolipoylprotein + [Fe-S] cluster scaffold protein + 2 Hydrogen sulfide + 4 Fe2+ + 2 L-Methionine + 2 5'-Deoxyadenosine + 2 Oxidized [2Fe-2S] ferredoxin (R12424, EC 2.8.1.8). Catalysed by lipoyl synthase: lipA.

Reaction sequence 10 (genes listed for only part of it)
1. IMP => N6-(1,2-Dicarboxyethyl)-AMP. Reaction R01135.
2. N6-(1,2-Dicarboxyethyl)-AMP => AMP. N6-(1,2-Dicarboxyethyl)-AMP <=> Fumarate + AMP (R01083, EC 4.3.2.2). Catalysed by adenylosuccinate lyase: purB (QEN58_05660).
3. AMP => ADP. ATP + AMP <=> 2 ADP (R00127, EC 2.7.4.3). Catalysed by adenylate kinase: adk (QEN58_15330).
4. ADP => ATP. ATP + NDP <=> ADP + Nucleoside triphosphate (R00331, EC 2.7.4.6). Catalysed by nucleoside-diphosphate kinase: ndk (QEN58_02965).

Reaction sequence 11 (genes listed for only part of it)
1. L-Valine <=> 3-Methyl-2-oxobutanoic acid. L-Valine + 2-Oxoglutarate <=> 3-Methyl-2-oxobutanoic acid + L-Glutamate (R01214, EC 2.6.1.42). Catalysed by branched-chain amino acid aminotransferase: QEN58_02635, QEN58_03075.
2. 3-Methyl-2-oxobutanoic acid => 2-Dehydropantoate. 5,10-Methylenetetrahydrofolate + 3-Methyl-2-oxobutanoic acid + H2O <=> Tetrahydrofolate + 2-Dehydropantoate (R01226, EC 2.1.2.11). Catalysed by 3-methyl-2-oxobutanoate hydroxymethyltransferase: panB (QEN58_01620).
3. 2-Dehydropantoate => (R)-Pantoate. Reaction R02472.
4. New starting compound: L-Aspartate => beta-Alanine. Reaction R00489.
5. (R)-Pantoate + beta-Alanine => Pantothenate. ATP + (R)-Pantoate + beta-Alanine <=> AMP + Diphosphate + Pantothenate (R02473, EC 6.3.2.1). Catalysed by pantoate--beta-alanine ligase: panC (QEN58_01615).

Reaction sequence 12
1. L-Glutamate => gamma-L-Glutamyl-L-cysteine. ATP + L-Glutamate + L-Cysteine <=> ADP + Orthophosphate + gamma-L-Glutamyl-L-cysteine (R00894, EC 6.3.2.2). Catalysed by glutamate---cysteine ligase: gshA (QEN58_06335).
2. gamma-L-Glutamyl-L-cysteine => Glutathione. ATP + gamma-L-Glutamyl-L-cysteine + Glycine <=> ADP + Orthophosphate + Glutathione (R00497, EC 6.3.2.3). Catalysed by glutathione synthase: gshB (QEN58_00185).

Reaction sequence 13 (genes listed for only part of it)
1. Malonyl-[acyl-carrier protein] => Malonyl-[acp] methyl ester. S-Adenosyl-L-methionine + Malonyl-[acyl-carrier protein] <=> S-Adenosyl-L-homocysteine + Malonyl-[acp] methyl ester (R09543, EC 2.1.1.197). Catalysed by malonyl-CoA O-methyltransferase: QEN58_02825.
2. Malonyl-[acp] methyl ester => 3-Ketoglutaryl-[acp] methyl ester. Malonyl-[acp] methyl ester + Malonyl-[acyl-carrier protein] <=> 3-Ketoglutaryl-[acp] methyl ester + CO2 + Acyl-carrier protein (R10115, EC 2.3.1.179, 2.3.1.41). Catalysed by 3-oxoacyl-[acyl-carrier-protein] synthase I: fabB (QEN58_00550); 3-oxoacyl-[acyl-carrier-protein] synthase II: fabF (QEN58_07535), fabF (QEN58_14815).
3. 3-Ketoglutaryl-[acp] methyl ester => 3-Hydroxyglutaryl-[acp] methyl ester. 3-Ketoglutaryl-[acp] methyl ester + NADPH + H+ <=> 3-Hydroxyglutaryl-[acp] methyl ester + NADP+ (R10116, EC 1.1.1.100). Catalysed by 3-oxoacyl-[acyl-carrier protein] reductase: fabG (QEN58_07525), QEN58_11865.
4. 3-Hydroxyglutaryl-[acp] methyl ester => Enoylglutaryl-[acp] methyl ester. 3-Hydroxyglutaryl-[acp] methyl ester <=> Enoylglutaryl-[acp] methyl ester + H2O (R10117, EC 4.2.1.59). Catalysed by 3-hydroxyacyl-[acyl-carrier-protein] dehydratase: fabZ (QEN58_02475).
5. Enoylglutaryl-[acp] methyl ester => Glutaryl-[acp] methyl ester. Reaction R10118.
6. Glutaryl-[acp] methyl ester => 3-Ketopimeloyl-[acp] methyl ester. Glutaryl-[acp] methyl ester + Malonyl-[acyl-carrier protein] <=> 3-Ketopimeloyl-[acp] methyl ester + CO2 + Acyl-carrier protein (R10119, EC 2.3.1.179, 2.3.1.41). Catalysed by 3-oxoacyl-[acyl-carrier-protein] synthase I: fabB; 3-oxoacyl-[acyl-carrier-protein] synthase II: fabF.

The pathway described above: Biosynthesis of cofactors - Vreelandella neptunia MSP3
KEGG pathway half01240
Class: Pathway map
